One subsystem of Path2Models BMID000000142553, a genome-scale metabolic model of Emticicia oligotrophica (strain DSM 17448 / GPTSA100-15): 25 reactions and 25 genes.
The model assigns no subsystems; reactions are grouped by the KEGG pathway of their KEGG reaction, so a group may be only a fragment of its pathway. Arrows are two-way because the pipeline did not curate directions.

reaction | equation | compartment | EC | gene rule | PMID
oxalosuccinate carboxy-lyase (2-oxoglutarate-forming) | H(+) + oxalatosuccinate(3-) <-> CO(2) + 2-oxoglutarate | intracellular | 1.1.1.41, 1.1.1.42, 4.1.1.- | Emtol_1035 or Emtol_1971 | -
2-oxoglutarate:ferredoxin oxidoreductase (decarboxylating) | 2 H(+) + CO(2) + 2 reduced ferredoxin + succinyl-CoA(5-) <-> CoA + 2 oxidized ferredoxin + 2-oxoglutarate | intracellular | 1.2.7.3 | Emtol_2381 or Emtol_2382 or Emtol_1009 or Emtol_1010 or Emtol_1014 or Emtol_1896 or Emtol_4084 | -
R00621 | 2 H(+) + 2-oxoglutarate + Thiamine diphosphate <-> CO(2) + 3-Carboxy-1-hydroxypropyl-ThPP | intracellular | 1.2.4.2 | Emtol_1009 or Emtol_1010 or Emtol_1014 or Emtol_1896 or Emtol_2381 or Emtol_2382 or Emtol_4084 | -
R03316 | [Dihydrolipoyllysine-residue succinyltransferase] S-succinyldihydrolipoyllysine + Thiamine diphosphate <-> 3-Carboxy-1-hydroxypropyl-ThPP + Enzyme N6-(lipoyl)lysine | intracellular | 1.2.4.2 | Emtol_1009 or Emtol_1010 or Emtol_1014 or Emtol_1896 or Emtol_2381 or Emtol_2382 or Emtol_4084 | -
R03270 | H(+) + [Dihydrolipoyllysine-residue acetyltransferase] S-acetyldihydrolipoyllysine + Thiamine diphosphate <-> 2-Hydroxyethyl-ThPP + Enzyme N6-(lipoyl)lysine | intracellular | 1.2.4.1 | Emtol_1897 or Emtol_2441 or Emtol_1014 or Emtol_1896 or Emtol_4165 | -
pyruvate:thiamin diphosphate acetaldehydetransferase (decarboxylating) | H(+) + H(+) + pyruvate + Thiamine diphosphate <-> CO(2) + 2-Hydroxyethyl-ThPP | intracellular | 1.2.4.1, 2.2.1.6, 4.1.1.1 | Emtol_1897 or Emtol_2441 or Emtol_1797 or Emtol_1798 or Emtol_1014 or Emtol_1896 or Emtol_4165 | -
ATP:oxaloacetate carboxy-lyase (transphosphorylating;phosphoenolpyruvate-forming) | CO(2) + ADP + phosphoenolpyruvate <-> ATP + oxaloacetate | intracellular | 4.1.1.49 | Emtol_3219 or Emtol_2010 | -
acetyl-CoA:oxaloacetate C-acetyltransferase (thioester-hydrolysing) | H2O + acetyl-CoA(4-) + oxaloacetate <-> H(+) + CoA + citrate | intracellular | 2.3.3.1, 2.3.3.3, 4.1.3.7 | Emtol_3328 | -
citrate hydro-lyase (cis-aconitate-forming) | H2O + cis-aconitate(3-) <-> citrate | intracellular | 4.2.1.3, 4.2.1.4 | Emtol_4064 | -
acetyl-CoA:oxaloacetate C-acetyltransferase [(pro-S)-carboxymethyl-forming, ADP-phosphorylating] | CoA + citrate + ATP <-> acetyl-CoA(4-) + oxaloacetate + ADP + phosphate | intracellular | 2.3.3.8, 4.1.3.6 | Emtol_3328 | -
acetyl-CoA:enzyme N6-(dihydrolipoyl)lysine S-acetyltransferase | dihydrolipoylprotein + acetyl-CoA(4-) <-> CoA + [Dihydrolipoyllysine-residue acetyltransferase] S-acetyldihydrolipoyllysine | intracellular | 2.3.1.12 | Emtol_4165 or Emtol_1014 or Emtol_1896 or Emtol_1897 or Emtol_2441 | -
pyruvate:ferredoxin 2-oxidoreductase (CoA-acetylating) | H(+) + CO(2) + reduced ferredoxin + acetyl-CoA(4-) <-> CoA + oxidized ferredoxin + pyruvate | intracellular | 1.2.7.-, 1.2.7.1 | Emtol_1014 or Emtol_1896 or Emtol_1897 or Emtol_2441 or Emtol_4165 | -
(S)-malate:NAD+ oxidoreductase | H(+) + NADH(2-) + oxaloacetate <-> NAD(+) + (S)-malate | intracellular | 1.1.1.299, 1.1.1.37, 1.1.1.38 | Emtol_3421 | -
(S)-malate hydro-lyase (fumarate-forming) | H2O + fumarate(2-) <-> (S)-malate | intracellular | 4.2.1.2 | Emtol_3747 | -
enzyme N6-(dihydrolipoyl)lysine:NAD+ oxidoreductase | H(+) + NADH(2-) + Enzyme N6-(lipoyl)lysine <-> dihydrolipoylprotein + NAD(+) | intracellular | 1.8.1.4 | Emtol_1014 or Emtol_1896 or Emtol_1009 or Emtol_1010 or Emtol_2381 or Emtol_2382 or Emtol_4084 or Emtol_1897 or Emtol_2441 or Emtol_4165 | -
succinyl-CoA:enzyme N6-(dihydrolipoyl)lysine S-succinyltransferase | dihydrolipoylprotein + succinyl-CoA(5-) <-> CoA + [Dihydrolipoyllysine-residue succinyltransferase] S-succinyldihydrolipoyllysine | intracellular | 2.3.1.61 | Emtol_1010 or Emtol_4084 or Emtol_1009 or Emtol_1014 or Emtol_1896 or Emtol_2381 or Emtol_2382 | -
Isocitrate:NAD+ oxidoreductase (decarboxylating) | NAD(+) + isocitrate(3-) <-> NADH(2-) + CO(2) + 2-oxoglutarate | intracellular | 1.1.1.286, 1.1.1.41 | Emtol_1035 or Emtol_1971 | -
GTP:oxaloacetate carboxy-lyase (adding GTP;phosphoenolpyruvate-forming) | H(+) + oxaloacetate + GTP <-> CO(2) + GDP(2-) + phosphoenolpyruvate | intracellular | 4.1.1.32 | Emtol_2010 or Emtol_3219 | -
ITP:oxaloacetate carboxy-lyase (adding ITP; phosphoenolpyruvate-forming) | H(+) + CO(2) + phosphoenolpyruvate + IDP <-> ITP(3-) + oxaloacetate | intracellular | 4.1.1.32, 4.1.1.49 | Emtol_2010 or Emtol_3219 | -
Succinate:CoA ligase (IDP-forming) | H(+) + phosphate + IDP + succinyl-CoA(5-) <-> CoA + succinate(2-) + ITP(3-) | intracellular | 6.2.1.4 | Emtol_1304 or Emtol_3739 | -
Succinate:CoA ligase (ADP-forming) | ADP + phosphate + succinyl-CoA(5-) <-> CoA + succinate(2-) + ATP | intracellular | 6.2.1.4, 6.2.1.5 | Emtol_1304 or Emtol_3739 | -
Succinate:CoA ligase (GDP-forming) | H(+) + CoA + succinate(2-) + GTP <-> GDP(2-) + phosphate + succinyl-CoA(5-) | intracellular | 6.2.1.4 | Emtol_1304 or Emtol_3739 | -
Succinate:ubiquinone oxidoreductase | succinate(2-) + Ubiquinone <-> Ubiquinol + fumarate(2-) | intracellular | 1.3.5.1 | Emtol_1511 or Emtol_1513 or Emtol_1514 | -
Isocitrate:NADP+ oxidoreductase | H(+) + oxalatosuccinate(3-) + NADPH <-> NADP(+) + isocitrate(3-) | intracellular | 1.1.1.42 | Emtol_1035 or Emtol_1971 | -
isocitrate hydro-lyase (cis-aconitate-forming) | H2O + cis-aconitate(3-) <-> isocitrate(3-) | intracellular | 4.2.1.3 | Emtol_4064 | -

Subsystem: Citrate cycle (TCA cycle)